One subsystem of SRR22360832_bin.9 (ParkinsonLab/Chicken_microbiome), a genome-scale metabolic model of an organism or community that the file does not name: 9 reactions and 3 genes.
The model file names no subsystems; reactions are grouped by the subsystem or pathway that their identifiers have in BiGG, VMH, KEGG or MetaCyc, so a group may be only a fragment of its pathway.

1. ATP:pyruvate 2-O-phosphotransferase, EC 2.7.1.40
   H+ + ADP + Phosphoenolpyruvate => ATP + Pyruvate  (cytosol)
   Genes: k141_112210_5815_4415 or k141_233268_13258_14670

2. GTP:pyruvate 2-O-phosphotransferase, EC 2.7.1.40
   H+ + Phosphoenolpyruvate + GDP => Pyruvate + GTP  (cytosol)
   Genes: k141_112210_5815_4415 or k141_233268_13258_14670

3. CTP:pyruvate 2-O-phosphotransferase, EC 2.7.1.40
   H+ + Phosphoenolpyruvate + CDP => Pyruvate + CTP  (cytosol)
   Genes: k141_112210_5815_4415 or k141_233268_13258_14670

4. UTP:pyruvate 2-O-phosphotransferase, EC 2.7.1.40
   H+ + Phosphoenolpyruvate + UDP => Pyruvate + UTP  (cytosol)
   Genes: k141_112210_5815_4415 or k141_233268_13258_14670

5. ITP:pyruvate 2-O-phosphotransferase, EC 2.7.1.40
   H+ + Phosphoenolpyruvate + IDP => Pyruvate + ITP  (cytosol)
   Genes: k141_112210_5815_4415 or k141_233268_13258_14670

6. dATP:pyruvate 2-O-phosphotransferase, EC 2.7.1.40
   H+ + Phosphoenolpyruvate + dADP => Pyruvate + dATP  (cytosol)
   Genes: k141_112210_5815_4415 or k141_233268_13258_14670

7. 2-Phospho-D-glycerate 2,3-phosphomutase, EC 5.4.2.12
   2-Phospho-D-glycerate <=> 3-Phosphoglycerate  (cytosol)
   Genes: k141_137867_787_2280

8. dGTP:pyruvate 2-O-phosphotransferase, EC 2.7.1.40
   H+ + Phosphoenolpyruvate + dGDP => Pyruvate + dGTP  (cytosol)
   Genes: k141_112210_5815_4415 or k141_233268_13258_14670

9. NTP:pyruvate O2-phosphotransferase, EC 2.7.1.40
   H+ + Phosphoenolpyruvate + NDP => Pyruvate + NTP  (cytosol)
   Genes: k141_112210_5815_4415 or k141_233268_13258_14670

Genes: k141_112210_5815_4415, k141_233268_13258_14670, k141_137867_787_2280

Subsystem: Entner-Doudoroff pathway III (semi-phosphorylative)